Glycine, serine and threonine metabolism - Prosthecochloris sp. SCSIO W1101
KEGG pathway prow00260
Organism: Prosthecochloris sp. SCSIO W1101 (Prokaryotes > Bacteria > Chlorobiota > Prosthecochloris)
The steps and any description are KEGG's general ones. This genome's genes are matched to them by orthology.
Class: Metabolism > Amino acid metabolism

[Threonine biosynthesis, aspartate => homoserine => threonine (module M00018, complete in this genome)]
Step 1: L-Aspartate => 4-Phospho-L-aspartate. ATP + L-Aspartate <=> ADP + 4-Phospho-L-aspartate (R00480, EC 2.7.2.4). Catalysed by aspartate kinase: lysC (OO006_13570); bifunctional aspartokinase / homoserine dehydrogenase 1: thrA (OO006_12915).
Step 2: 4-Phospho-L-aspartate => L-Aspartate 4-semialdehyde. L-Aspartate 4-semialdehyde + Orthophosphate + NADP+ <=> 4-Phospho-L-aspartate + NADPH + H+ (R02291, EC 1.2.1.11). Catalysed by aspartate-semialdehyde dehydrogenase: OO006_02005.
Step 3: L-Aspartate 4-semialdehyde <=> L-Homoserine. L-Homoserine + NAD+ <=> L-Aspartate 4-semialdehyde + NADH + H+ (R01773, EC 1.1.1.3). Catalysed by bifunctional aspartokinase / homoserine dehydrogenase 1: thrA. Alternatively: L-Homoserine + NADP+ <=> L-Aspartate 4-semialdehyde + NADPH + H+ (R01775, EC 1.1.1.3). Catalysed by bifunctional aspartokinase / homoserine dehydrogenase 1: thrA.
Step 4: L-Homoserine => O-Phospho-L-homoserine. ATP + L-Homoserine <=> ADP + O-Phospho-L-homoserine (R01771, EC 2.7.1.39). Catalysed by homoserine kinase: OO006_12930.
Step 5: O-Phospho-L-homoserine => L-Threonine. O-Phospho-L-homoserine + H2O <=> L-Threonine + Orthophosphate (R01466, EC 4.2.3.1). Catalysed by threonine synthase: thrC (OO006_12935).

[Serine biosynthesis, glycerate-3P => serine (module M00020, complete in this genome)]
Step 1: 3-Phospho-D-glycerate <=> 3-Phosphonooxypyruvate. 3-Phospho-D-glycerate + NAD+ <=> 3-Phosphonooxypyruvate + NADH + H+ (R01513, EC 1.1.1.95). Catalysed by D-3-phosphoglycerate dehydrogenase / 2-oxoglutarate reductase: OO006_05150.
Step 2: 3-Phosphonooxypyruvate <=> O-Phospho-L-serine. O-Phospho-L-serine + 2-Oxoglutarate <=> 3-Phosphonooxypyruvate + L-Glutamate (R04173, EC 2.6.1.52). Catalysed by phosphoserine aminotransferase: serC (OO006_05155), serC (OO006_05455).
Step 3: O-Phospho-L-serine => L-Serine. O-Phospho-L-serine + H2O <=> L-Serine + Orthophosphate (R00582, EC 3.1.3.3). Catalysed by phosphoserine phosphatase: serB (OO006_12520).

[Glycine cleavage system (module M00621, complete in this genome)]
Step 1: Glycine + Lipoylprotein <=> [Protein]-S8-aminomethyldihydrolipoyllysine + CO2 (R03425, EC 1.4.4.2). Catalysed by glycine cleavage system P protein (glycine dehydrogenase) subunit 1: gcvPA (OO006_10875); glycine cleavage system P protein (glycine dehydrogenase) subunit 2: gcvPB (OO006_00840).
Step 2: [Protein]-S8-aminomethyldihydrolipoyllysine + Tetrahydrofolate <=> Dihydrolipoylprotein + 5,10-Methylenetetrahydrofolate + Ammonia (R04125, EC 2.1.2.10). Catalysed by glycine cleavage system T protein (aminomethyltransferase): gcvT (OO006_02545).
Step 3: Dihydrolipoylprotein => Lipoylprotein. Dihydrolipoylprotein + NAD+ <=> Lipoylprotein + NADH + H+ (R03815, EC 1.8.1.4). Catalysed by dihydrolipoyl dehydrogenase: lpdA (OO006_08340).
Step 4: From the substrate of step 2: Glycine + Tetrahydrofolate => Ammonia + 5,10-Methylenetetrahydrofolate. Glycine + Tetrahydrofolate + NAD+ <=> 5,10-Methylenetetrahydrofolate + Ammonia + CO2 + NADH + H+ (R01221, EC 1.4.1.27). Catalysed by glycine cleavage system P protein (glycine dehydrogenase) subunit 1: gcvPA; glycine cleavage system P protein (glycine dehydrogenase) subunit 2: gcvPB; dihydrolipoyl dehydrogenase: lpdA; glycine cleavage system T protein (aminomethyltransferase): gcvT; glycine cleavage system H protein: gcvH (OO006_10880).

[Further reactions]
Glycine <=> L-Serine. 5,10-Methylenetetrahydrofolate + Glycine + H2O <=> Tetrahydrofolate + L-Serine (R00945, EC 2.1.2.1). Catalysed by glycine hydroxymethyltransferase: OO006_09860.
L-Serine + L-Homocysteine => L-Cystathionine. L-Serine + L-Homocysteine <=> L-Cystathionine + H2O (R01290, EC 4.2.1.22). Catalysed by cystathionine beta-synthase: OO006_02025.
L-Serine <=> D-Serine (R00589, EC 5.1.1.10). Catalysed by amino-acid racemase: OO006_07510.
L-Serine => L-Cysteine. L-Serine + Hydrogen sulfide <=> L-Cysteine + H2O (R00891, EC 4.2.1.22). Catalysed by cystathionine beta-synthase: OO006_02025.
L-Serine => Phosphatidylserine. CDP-diacylglycerol + L-Serine <=> CMP + Phosphatidylserine (R01800, EC 2.7.8.8). Catalysed by CDP-diacylglycerol---serine O-phosphatidyltransferase: pssA (OO006_08520).
L-Serine => L-Tryptophan. L-Serine + Indoleglycerol phosphate <=> L-Tryptophan + D-Glyceraldehyde 3-phosphate + H2O (R02722, EC 4.2.1.20). Catalysed by tryptophan synthase alpha chain: trpA (OO006_10610); tryptophan synthase beta chain: trpB (OO006_10660); tryptophan synthase beta chain: OO006_12350.
2-Phospho-D-glycerate <=> 3-Phospho-D-glycerate (R01518, EC 5.4.2.11). Catalysed by 2,3-bisphosphoglycerate-dependent phosphoglycerate mutase: gpmA (OO006_09710).

[Modules complete in this genome]
Serine biosynthesis, glycerate-3P => serine (M00020)
Threonine biosynthesis, aspartate => homoserine => threonine (M00018)
Glycine cleavage system (M00621)
